AGORA 1.03 Ruminococcus flavefaciens ATCC 19208: Galactose metabolism
Organism: Ruminococcus flavefaciens ATCC 19208
6 reactions and 22 genes.

1. galactose-6-phosphate isomerase
   6-Phospho-D-galactose <=> D-Tagatose 6-phosphate  (cytosol)
   Genes: g.210295.CDS.2165

2. b-galactosidase, EC 3.2.1.108, 3.2.1.23
   H2O + Lactose => D-Galactose + D-glucose  (cytosol)
   Genes: (g.210295.CDS.397 or g.210295.CDS.2261 or g.210295.CDS.1112 or g.210295.CDS.2306 or g.210295.CDS.2457 or g.210295.CDS.1624 or g.210295.CDS.1939 or g.210295.CDS.185 or g.210295.CDS.2385 or g.210295.CDS.2243 or g.210295.CDS.212 or g.210295.CDS.2130 or g.210295.CDS.2533 or g.210295.CDS.726 or g.210295.CDS.1081 or g.210295.CDS.461) or (g.210295.CDS.1112 or g.210295.CDS.2306 or g.210295.CDS.2457 or g.210295.CDS.397 or g.210295.CDS.2261 or g.210295.CDS.1624 or g.210295.CDS.185 or g.210295.CDS.1939 or g.210295.CDS.2385 or g.210295.CDS.2243 or g.210295.CDS.726 or g.210295.CDS.1081 or g.210295.CDS.461 or g.210295.CDS.212 or g.210295.CDS.2130 or g.210295.CDS.2533)

3. Galactokinase
   ATP + D-Galactose => ADP + (2R,3R,4S,5R,6R)-3,4,5-trihydroxy-6-(hydroxymethyl)oxan-2-yl phosphate + H+  (cytosol)
   Genes: g.210295.CDS.2447

4. Galactose-1-Phosphate Uridylyltransferase, EC 2.7.7.10, 2.7.7.64
   (2R,3R,4S,5R,6R)-3,4,5-trihydroxy-6-(hydroxymethyl)oxan-2-yl phosphate + H+ + UTP <=> Diphosphate + UDP-D-galactose(2-)  (cytosol)
   Genes: unknown gene

5. UDPglucose 4-Epimerase, EC 5.1.3.2
   UDPglucose <=> UDP-D-galactose(2-)  (cytosol)
   Genes: g.210295.CDS.1301 or g.210295.CDS.1003 or g.210295.CDS.119 or g.210295.CDS.884

6. UDPglucose-Hexose-1-Phosphate Uridylyltransferase, EC 2.7.7.12
   (2R,3R,4S,5R,6R)-3,4,5-trihydroxy-6-(hydroxymethyl)oxan-2-yl phosphate + UDPglucose <=> D-Glucose 1-phosphate + UDP-D-galactose(2-)  (cytosol)

Genes: g.210295.CDS.2165, g.210295.CDS.2447, g.210295.CDS.397, g.210295.CDS.2261, g.210295.CDS.1112, g.210295.CDS.2306, g.210295.CDS.2457, g.210295.CDS.1624, g.210295.CDS.1939, g.210295.CDS.185, g.210295.CDS.2385, g.210295.CDS.2243, g.210295.CDS.212, g.210295.CDS.2130, g.210295.CDS.2533, g.210295.CDS.726, g.210295.CDS.1081, g.210295.CDS.461, g.210295.CDS.1301, g.210295.CDS.1003, g.210295.CDS.119, g.210295.CDS.884